Tetracycline biosynthesis in Chlamydia psittaci 02DC15
Subsystem of Path2Models BMID000000142351, a genome-scale metabolic model of Chlamydia psittaci 02DC15. It holds 1 reaction and 4 genes.
The model assigns no subsystems; reactions are grouped by the KEGG pathway of their KEGG reaction, so a group may be only a fragment of its pathway. Arrows are two-way because the pipeline did not curate directions.

1. Acetyl-CoA:carbon-dioxide ligase (ADP-forming) (MNXR358_i), EC 6.4.1.2
   H(+) + malonyl-CoA(5-) + ADP + phosphate ⇌ acetyl-CoA(4-) + ATP + bicarbonate  (intracellular)
   Genes: CPS0B_0380 or CPS0B_0416 or CPS0B_0601 or CPS0B_0602
   KEGG R00742

Genes: CPS0B_0380, CPS0B_0416, CPS0B_0601, CPS0B_0602